blankName (saracardoso/Metabolic_Models): Purine metabolism
Organism: Homo sapiens
104 reactions and 138 genes.

reaction | equation | compartment | EC | gene rule | PMID
MAR03998 | ADP + H2O => AMP + H+ + Pi | cytosol | 3.6.1.5, 3.6.1.6 | ENTPD2 or ENTPD1 or ENTPD3 or CANT1 or ENTPD5 or ENTPD8 or ENTPD4 or ENTPD6 | 11278936 Closed in the default model.
MAR04000 | ATP => cAMP + PPi | cytosol | 4.6.1.1, 4.6.1.2 | (GUCY1B1 and GUCY1A1) or GUCY2C or ADCY2 or GUCY2F or ADCY7 or ADCY4 or GUCY2D or ADCY3 or ADCY10 or GUCY1A2 or ADCY8 or NPR2 or ADCY9 or ADCY1 or NPR1 or ADCY5 or ADCY6 | 10966920, 15659711
MAR04014 | cAMP + H2O => AMP + H+ | cytosol | 3.1.4.17 | PDE4A or PDE8A or PDE6C or PDE4C or PDE10A or PDE8B or PDE4D or PDE1A or PDE1B or PDE11A or PDE6A or PDE6B or IL18BP or PDE5A or PDE6H or PDE3B or PDE1C or PDE6D or PDE9A or PDE7B or PDE3A or PDE4B or PDE6G or PDE2A or PDE7A | 10441464, 11368177, 14604994, 17324123, 3007144 Closed in the default model.
MAR04002 | 2 ADP => AMP + ATP | cytosol | 2.7.4.3 | AK2 or AK6 or AK1 or AK7 or AK3 or AK5 or AK9 or AK4 or AK8 or TAF9 | 16798851, 1969292, 211388, 6182143, 6244157 Closed in the default model.
MAR04004 | 2 ADP => AMP + ATP | mitochondria | 2.7.4.3 | AK2 or AK6 or AK1 or AK7 or AK3 or AK5 or AK9 or AK4 or AK8 or TAF9 | 16798851, 1969292, 211388, 6182143, 6244157 Closed in the default model.
MAR04010 | AMP + H2O => adenosine + Pi | cytosol | 3.1.3.5 | ACP3 or NT5C2 or NT5C1A or NT5C3A or NT5C or NT5E or NT5C3B or RBAK or NT5C1B or NT5M or NT5C1B-RDH14 | 1550832 Closed in the default model.
MAR04012 | adenosine + ATP => ADP + AMP + H+ | cytosol | 2.7.1.20, 2.7.1.74 | ADK or DCK | 132087, 3030413, 6315069
MAR04481 | adenosine + H2O => inosine + NH3 | cytosol | 3.5.4.4 | ADA2 or ADA | 15016824
MAR04574 | inosine + Pi <=> hypoxanthine + ribose-1-phosphate | cytosol | 2.4.2.1 | PNP | 2301, 37803
MAR04418 | IMP + PPi <=> hypoxanthine + PRPP | cytosol | 2.4.2.8 | HPRT1 | 16861950
MAR04519 | H2O + hypoxanthine + NAD+ => H+ + NADH + xanthine | cytosol | 1.17.1.4 | XDH | 2713424, 8248161 Closed in the default model.
MAR04646 | H2O + NAD+ + xanthine => H+ + NADH + urate | cytosol | 1.17.1.4 | XDH | 11246119, 12632927
MAR06602 | H2O2 + urate => alloxan + 2 H+ + urea | cytosol | 1.11.1.7 | PRDX6 or EPX or PXDN or PXDNL or LPO | 10600166 Closed in the default model.
MAR06611 | H2O + O2 + urate <=> 5-hydroxyisourate + H2O2 | cytosol | 1.7.3.3 | - | -
MAR06610 | 5-hydroxyisourate + H2O => allantoin + CO2 | cytosol | - | - | 8248161, 11342423
MAR03167: RE2591C | urate => H+ + urate radical | cytosol | 2.5.1.18 | - | 8325534 Closed in the default model.
MAR06605 | H2O + urate radical => hydroxide + urate | cytosol | - | - | 8325534 Closed in the default model.
MAR06606 | ascorbate + urate radical => monodehydroascorbate + urate | cytosol | - | - | 8325534 Closed in the default model.
MAR06607 | H2O + urate radical => hydroxyl radical + urate | cytosol | - | - | - Closed in the default model.
MAR04649 | H2O + O2 + xanthine => H2O2 + urate | cytosol | 1.17.3.2 | XDH | 16087479, 1643670, 16756494, 18600557, 8343533 Closed in the default model.
MAR04663 | Pi + xanthosine <=> ribose-1-phosphate + xanthine | cytosol | 2.4.2.1 | PNP | 2301, 37803
MAR04651 | guanosine + Pi <=> guanine + ribose-1-phosphate | cytosol | 2.4.2.15, 2.4.2.1 | PNP | 2301, 37803
MAR04452 | GMP + PPi <=> guanine + PRPP | cytosol | 2.4.2.8 | HPRT1 | 15178494, 17081813, 7402756
MAR04518 | guanine + H2O => NH3 + xanthine | cytosol | 3.5.4.3 | GDA | 10348987, 14342518, 16742482, 4821397, 4822729, 950009
MAR04664 | PRPP + xanthine => PPi + xanthosine-5-phosphate | cytosol | 2.4.2.22 | HPRT1 | -
MAR04046 | ATP + glutamine + H2O + xanthosine-5-phosphate => AMP + glutamate + GMP + 2 H+ + PPi | cytosol | 6.3.5.2 | GMPS | 3436958, 6260205, 8089153
MAR04020 | ADP + GDP <=> ATP + GMP | cytosol | 2.7.4.8 | GUK1 | 8663313
MAR04419 | GMP + H+ + NADPH => IMP + NADP+ + NH3 | cytosol | 1.7.1.7 | GMPR2 or GMPR | 12009299, 12669231 Closed in the default model.
MAR04038 | FAICAR <=> H2O + IMP | cytosol | 3.5.4.10 | ATIC | 8567683, 9332377
MAR04040 | H2O + IMP + NAD+ => H+ + NADH + xanthosine-5-phosphate | cytosol | 1.1.1.205 | IMPDH1 or IMPDH2 | 4371273
MAR04453 | ATP + NH3 + xanthosine-5-phosphate => AMP + GMP + H+ + PPi | cytosol | 6.3.4.1 | GMPS | 6260205, 6698284, 7559506, 7706277, 8089153
MAR04449 | GMP + H2O => guanosine + Pi | cytosol | 3.1.3.5 | ACP3 or NT5C2 or NT5C1A or NT5C3A or NT5C or NT5E or NT5C3B or RBAK or NT5C1B or NT5M or NT5C1B-RDH14 | 10899995 Closed in the default model.
MAR04705 | H2O + xanthosine-5-phosphate => Pi + xanthosine | cytosol | 3.1.3.5 | ACP3 or NT5C2 or NT5C1A or NT5C3A or NT5C or NT5E or NT5C3B or RBAK or NT5C1B or NT5M or NT5C1B-RDH14 | 11690631, 17405878, 6284244, 7999131
MAR04042 | aspartate + GTP + IMP => adenylosuccinate + GDP + 2 H+ + Pi | cytosol | 6.3.4.4 | ADSS2 or ADSS1 | 1592113
MAR04412 | AMP + fumarate <=> adenylosuccinate | cytosol | 4.3.2.2 | TNRC6B or ADSL | 1872474
MAR04417 | H2O + IMP => inosine + Pi | cytosol | 3.1.3.5 | ACP3 or NT5C2 or NT5C1A or NT5C3A or NT5C or NT5E or NT5C3B or RBAK or NT5C1B or NT5M or NT5C1B-RDH14 | 11690631, 7999131 Closed in the default model.
MAR08975: Insosine Kinase | ATP + inosine => ADP + H+ + IMP | cytosol | - | - | - Closed in the default model.
MAR04603 | 2-deoxy-D-ribose-1-phosphate + guanine <=> deoxyguanosine + Pi | cytosol | 2.4.2.1, 2.4.2.4 | TYMP or PNP | 2301, 37803
MAR04600 | ATP + deoxyguanosine => ADP + dGMP + H+ | cytosol | 2.7.1.113 | DGUOK | 15748706
MAR04602 | dGMP + H2O => deoxyguanosine + Pi | cytosol | 3.1.3.5 | ACP3 or NT5C2 or NT5C1A or NT5C3A or NT5C or NT5E or NT5C3B or RBAK or NT5C1B or NT5M or NT5C1B-RDH14 | 11690631, 17405878, 6284244, 7999131 Closed in the default model.
MAR05353 | ADP + dGDP <=> ATP + dGMP | cytosol | 2.7.4.8 | GUK1 | 164875, 211390, 3024975, 4307347, 5552394
MAR04085 | AMP + PPi <=> adenine + PRPP | cytosol | 2.4.2.7 | APRT | 6778226, 692402
MAR04695 | 2-deoxy-D-ribose-1-phosphate + adenine <=> deoxyadenosine + Pi | cytosol | 2.4.2.1, 2.4.2.4 | TYMP or PNP | 2301, 37803
MAR04694 | deoxyadenosine + H2O => deoxyinosine + NH3 | cytosol | 3.5.4.4 | ADA2 or ADA | 12381379, 4625871, 9388
MAR04709 | 2-deoxy-D-ribose-1-phosphate + hypoxanthine <=> deoxyinosine + Pi | cytosol | 2.4.2.1, 2.4.2.4 | TYMP or PNP | 2301, 37803
MAR09797 | adenine + H2O => hypoxanthine + NH3 | cytosol | - | - | - Closed in the default model.
MAR04520 | H2O + hypoxanthine + O2 => H2O2 + xanthine | cytosol | 1.17.3.2 | XDH | 11993848, 1643670, 3010873, 8343533 Closed in the default model.
MAR04406 | glutamine + H2O + PRPP => 5-phosphoribosylamine + glutamate + PPi | cytosol | 2.4.2.14 | PPAT | 447621, 8380692
MAR04799 | 5-phosphoribosylamine + ATP + glycine => ADP + GAR + H+ + Pi | cytosol | 6.3.4.13 | GART | 8299947
MAR07754: Adenosine Kinase | adenosine + GTP => AMP + GDP + H+ | cytosol | - | - | 16816105, 17403938 Closed in the default model.
MAR07803: Adenosine Kinase | adenosine + dGTP => AMP + dGDP + H+ | cytosol | - | - | 16816105, 17403938 Closed in the default model.
MAR04573 | dGDP + H+ + PEP => dGTP + pyruvate | cytosol | 2.7.1.40 | PKM or PKLR | 1009117, 7154942
MAR04570 | ADP + dGTP => ATP + dGDP | cytosol | 2.7.4.6 | NME1-NME2 or NME3 or NME4 or NME5 or NME7 or NME6 or NME1 or NME2 | 11768308, 2546816, 2832402 Closed in the default model.
MAR04081 | AMP + H2O => adenosine + Pi | extracellular | 3.1.3.5 | ACP3 or NT5C2 or NT5C1A or NT5C3A or NT5C or NT5E or NT5C3B or RBAK or NT5C1B or NT5M or NT5C1B-RDH14 | 1550832 Closed in the default model.
MAR04482 | adenosine + H2O => inosine + NH3 | extracellular | 3.5.4.4 | ADA2 or ADA | 15016824
MAR04082 | AMP + H2O => adenosine + Pi | mitochondria | 3.1.3.5 | ACP3 or NT5C2 or NT5C1A or NT5C3A or NT5C or NT5E or NT5C3B or RBAK or NT5C1B or NT5M or NT5C1B-RDH14 | 1550832 Closed in the default model.
MAR04022 | GTP => cGMP + PPi | cytosol | 4.6.1.1, 4.6.1.2 | (GUCY1B1 and GUCY1A1) or GUCY2C or ADCY2 or GUCY2F or ADCY7 or ADCY4 or GUCY2D or ADCY3 or ADCY10 or GUCY1A2 or ADCY8 or NPR2 or ADCY9 or ADCY1 or NPR1 or ADCY5 or ADCY6 | 11952099
MAR04048 | cGMP + H2O => GMP + H+ | cytosol | 3.1.4.17, 3.1.4.35 | PDE4A or PDE8A or PDE6C or PDE4C or PDE10A or PDE8B or PDE4D or PDE1A or PDE1B or PDE11A or PDE6A or PDE6B or IL18BP or PDE5A or PDE6H or PDE3B or PDE1C or PDE6D or PDE9A or PDE7B or PDE3A or PDE4B or PDE6G or PDE2A or PDE7A | 14604994 Closed in the default model.
MAR04080 | AMP + H2O => IMP + NH3 | cytosol | 3.5.4.17, 3.5.4.6 | AMPD2 or AMPD1 or AMPD3 | 12482028, 7034783 Closed in the default model.
MAR04086 | AMP + PPi <=> adenine + PRPP | extracellular | 2.4.2.7 | APRT | 6778226, 692402
MAR04134 | GDP + H2O => GMP + H+ + Pi | extracellular | 3.6.1.5, 3.6.1.6, 3.6.1.42 | ENTPD2 or ENTPD1 or ENTPD3 or CANT1 or ENTPD5 or ENTPD8 or ENTPD4 or ENTPD6 | 8529670
MAR04450 | GMP + H2O => guanosine + Pi | extracellular | 3.1.3.5 | ACP3 or NT5C2 or NT5C1A or NT5C3A or NT5C or NT5E or NT5C3B or RBAK or NT5C1B or NT5M or NT5C1B-RDH14 | 10899995
MAR04135 | ADP + GDP <=> ATP + GMP | mitochondria | 2.7.4.8 | GUK1 | 8663313
MAR04451 | ADP + GMP + H+ => ATP + guanosine | mitochondria | 2.7.1.73 | - | -
MAR04168 | GTP + H2O => GMP + H+ + PPi | cytosol | 3.6.1.19, 3.6.1.8 | ITPA | 11278832, 4310599
MAR04171 | GDP + H+ + PEP => GTP + pyruvate | cytosol | 2.7.1.40 | PKM or PKLR | 1009117, 7154942
MAR04290 | H2O + ITP => H+ + IDP + Pi | extracellular | 3.6.1.5 | ENTPD1 or ENTPD3 or ENTPD8 | 15652174, 16752921, 17095758
MAR04486 | glucose + ITP => glucose-6-phosphate + H+ + IDP | cytosol | 2.7.1.1 | HKDC1 or HK1 or HK2 or HK3 | 16906315, 7061426, 7150652, 8717435 Closed in the default model.
MAR04488 | fructose + ITP => fructose-6-phosphate + H+ + IDP | cytosol | 2.7.1.1 | HKDC1 or HK1 or HK2 or HK3 | 16906315, 7061426, 7150652, 8717435 Closed in the default model.
MAR04492 | ITP + mannose => H+ + IDP + mannose-6-phosphate | cytosol | 2.7.1.1 | HKDC1 or HK1 or HK2 or HK3 | 16906315, 7061426, 7150652, 8717435 Closed in the default model.
MAR04495 | glucosamine + ITP => glucosamine-6-phosphate + H+ + IDP | cytosol | 2.7.1.1 | HKDC1 or HK1 or HK2 or HK3 | 16906315, 7061426, 7150652, 8717435
MAR04611 | ATP + thioredoxin => dATP + H2O + oxidized thioredoxin | cytosol | 1.17.4.1 | (RRM2B and TXN2 and RRM1 and RRM2) or (RRM2B and TXN and RRM1 and RRM2) | 6121703, 8074691
MAR04487 | dATP + glucose => dADP + glucose-6-phosphate + H+ | cytosol | 2.7.1.1 | HKDC1 or HK1 or HK2 or HK3 | 16906315, 7061426, 7150652, 8717435 Closed in the default model.
MAR04421 | dADP + H+ + PEP => dATP + pyruvate | cytosol | 2.7.1.40 | PKM or PKLR | 1009117, 7154942
MAR04489 | dATP + fructose => dADP + fructose-6-phosphate + H+ | cytosol | 2.7.1.1 | HKDC1 or HK1 or HK2 or HK3 | 16906315, 7061426, 7150652, 8717435 Closed in the default model.
MAR04480 | ADP + dADP => ATP + dAMP | cytosol | 2.7.4.11, 2.7.4.3 | AK2 or ACADVL or AK6 or ACOX3 or AK1 or ACADM or AK7 or AK3 or ACAD8 or AK5 or AK9 or AK4 or AK8 or ACAD9 | 11768308 Closed in the default model.
MAR04632 | dAMP + H2O => deoxyadenosine + Pi | cytosol | 3.1.3.5 | ACP3 or NT5C2 or NT5C1A or NT5C3A or NT5C or NT5E or NT5C3B or RBAK or NT5C1B or NT5M or NT5C1B-RDH14 | 11690631, 17405878, 6284244, 7999131 Closed in the default model.
MAR04493 | dATP + mannose => dADP + H+ + mannose-6-phosphate | cytosol | 2.7.1.1 | HKDC1 or HK1 or HK2 or HK3 | 16906315, 7061426, 7150652, 8717435 Closed in the default model.
MAR04496 | dATP + glucosamine => dADP + glucosamine-6-phosphate + H+ | cytosol | 2.7.1.1 | HKDC1 or HK1 or HK2 or HK3 | 16906315, 7061426, 7150652, 8717435 Closed in the default model.
MAR04044 | ADP + dATP => ATP + dADP | cytosol | 2.7.4.6 | NME1-NME2 or NME3 or NME4 or NME5 or NME7 or NME6 or NME1 or NME2 | 11768308 Closed in the default model.
MAR04612 | ADP + thioredoxin => dADP + H2O + oxidized thioredoxin | cytosol | 1.17.4.1 | (RRM2B and TXN2 and RRM1 and RRM2) or (RRM2B and TXN and RRM1 and RRM2) | 6121703, 8074691
MAR04614 | GTP + thioredoxin => dGTP + H2O + oxidized thioredoxin | cytosol | 1.17.4.1 | (RRM2B and TXN2 and RRM1 and RRM2) or (RRM2B and TXN and RRM1 and RRM2) | 6121703, 8074691
MAR04615 | GDP + thioredoxin => dGDP + H2O + oxidized thioredoxin | cytosol | 1.17.4.1 | (RRM2B and TXN2 and RRM1 and RRM2) or (RRM2B and TXN and RRM1 and RRM2) | 6121703, 8074691
MAR04617 | CTP + thioredoxin => dCTP + H2O + oxidized thioredoxin | cytosol | 1.17.4.1 | (RRM2B and TXN2 and RRM1 and RRM2) or (RRM2B and TXN and RRM1 and RRM2) | 6121703, 8074691
MAR04618 | thioredoxin + UTP => dUTP + H2O + oxidized thioredoxin | cytosol | 1.17.4.1 | (RRM2B and TXN2 and RRM1 and RRM2) or (RRM2B and TXN and RRM1 and RRM2) | 6121703, 8074691
MAR04619 | CDP + thioredoxin => dCDP + H2O + oxidized thioredoxin | cytosol | 1.17.4.1 | (RRM2B and TXN2 and RRM1 and RRM2) or (RRM2B and TXN and RRM1 and RRM2) | 6121703, 8074691
MAR04621 | thioredoxin + UDP => dUDP + H2O + oxidized thioredoxin | cytosol | 1.17.4.1 | (RRM2B and TXN2 and RRM1 and RRM2) or (RRM2B and TXN and RRM1 and RRM2) | 6121703, 8074691
MAR04804 | 5-phosphoribosyl-4-carboxy-5-aminoimidazole + H+ <=> AIR + CO2 | cytosol | 4.1.1.21 | PAICS | 4772278
MAR04808 | ATP + glutamine + H2O + N-formyl-GAR => 5-phosphoribosylformylglycinamidine + ADP + glutamate + H+ + Pi | cytosol | 6.3.5.3 | PFAS | 6722784
MAR04802 | 5-phosphoribosylformylglycinamidine + ATP => ADP + AIR + 2 H+ + Pi | cytosol | 6.3.3.1 | GART | 4084560
MAR04810 | 5-phosphoribosyl-4-carboxy-5-aminoimidazole + aspartate + ATP => ADP + H+ + Pi + SAICAR | cytosol | 6.3.2.6 | PAICS | 17224163
MAR04812 | AICAR + fumarate <=> SAICAR | cytosol | 4.3.2.2 | TNRC6B or ADSL | 1872474
MAR04814 | 10-formyl-THF + AICAR <=> FAICAR + THF | cytosol | 2.1.2.3 | ATIC | 11381136
MAR05301 | GTP + uridine => GDP + H+ + UMP | cytosol | 2.7.1.48 | UCK1 or UCK2 or UCKL1 | -
MAR06603 | H2O2 + urate => alloxan + 2 H+ + urea | extracellular | 1.11.1.7 | PRDX6 or EPX or PXDN or PXDNL or LPO | 10600166 Closed in the default model.
MAR07144 | ADP-ribose + H2O => AMP + 2 H+ + ribose-5-phosphate | cytosol | 3.6.1.13, 3.6.1.53 | TRPM2 or NUDT5 or ADPRM or NUDT9 | - Closed in the default model.
MAR08755 | H2O + hypoxanthine + O2 => H2O2 + xanthine | peroxisome | 1.17.3.2 | XDH | - Closed in the default model.
MAR04648 | H2O + NAD+ + xanthine => H+ + NADH + urate | peroxisome | 1.17.1.4 | XDH | 11246119, 12632927 Closed in the default model.
MAR04650 | H2O + O2 + xanthine => H2O2 + urate | peroxisome | 1.17.3.2 | XDH | 16087479, 1643670, 16756494, 18600557, 8343533 Closed in the default model.
MAR04016 | ADP + GTP => ATP + GDP | cytosol | 2.7.4.6 | NME1-NME2 or NME3 or NME4 or NME5 or NME7 or NME6 or NME1 or NME2 | 11768308 Closed in the default model.
MAR04018 | ADP + GTP => ATP + GDP | mitochondria | 2.7.4.6 | NME1-NME2 or NME3 or NME4 or NME5 or NME7 or NME6 or NME1 or NME2 | 11768308 Closed in the default model.
MAR04291 | ADP + ITP => ATP + IDP | cytosol | 2.7.4.6 | NME1-NME2 or NME3 or NME4 or NME5 or NME7 or NME6 or NME1 or NME2 | 11768308 Closed in the default model.
MAR04420 | ADP + dATP => ATP + dADP | mitochondria | 2.7.4.6 | NME1-NME2 or NME3 or NME4 or NME5 or NME7 or NME6 or NME1 or NME2 | 11768308 Closed in the default model.
MAR04572 | ADP + dGTP => ATP + dGDP | mitochondria | 2.7.4.6 | NME1-NME2 or NME3 or NME4 or NME5 or NME7 or NME6 or NME1 or NME2 | 11768308, 2546816, 2832402

Genes: ENTPD2, ENTPD1, ENTPD3, CANT1, ENTPD5, ENTPD8, ENTPD4, ENTPD6, GUCY1B1, GUCY1A1, GUCY2C, ADCY2, GUCY2F, ADCY7, ADCY4, GUCY2D, ADCY3, ADCY10, GUCY1A2, ADCY8, NPR2, ADCY9, ADCY1, NPR1, ADCY5, ADCY6, AK2, AK6, AK1, AK7, AK3, AK5, AK9, AK4, AK8, TAF9, ACP3, NT5C2, NT5C1A, NT5C3A, NT5C, NT5E, NT5C3B, RBAK, NT5C1B, NT5M, NT5C1B-RDH14, ADK, DCK, PDE4A, PDE8A, PDE6C, PDE4C, PDE10A, PDE8B, PDE4D, PDE1A, PDE1B, PDE11A, PDE6A, PDE6B, IL18BP, PDE5A, PDE6H, PDE3B, PDE1C, PDE6D, PDE9A, PDE7B, PDE3A, PDE4B, PDE6G, PDE2A, PDE7A, GUK1, ATIC, IMPDH1, IMPDH2, ADSS2, ADSS1, GMPS, AMPD2, AMPD1, AMPD3, APRT, ITPA, PKM, PKLR, PPAT, TNRC6B, ADSL, HPRT1, GMPR2, GMPR, ACADVL, ACOX3, ACADM, ACAD8, ACAD9, ADA2, ADA, HKDC1, HK1, HK2, HK3, GDA, XDH, PNP, DGUOK, TYMP, RRM2B, TXN2, RRM1, RRM2, TXN, GART, PAICS, PFAS, UCK1, UCK2, UCKL1, PRDX6, EPX, PXDN, PXDNL, LPO, TRPM2, NUDT5, ADPRM, NUDT9, NME1-NME2, NME3, NME4, NME5, NME7, NME6, NME1, NME2